Cardiolipin Biosynthesis CL(10:0/a-13:0/15:0/i-20:0) (PW180898)

Organism: Homo sapiens
Category: Metabolic

Reactions among these elements:
1. Dihydroxyacetone phosphate + NADH => Glycerol 3-phosphate + NAD; enzyme: Glycerol-3-phosphate dehydrogenase [NAD(+)], cytoplasmic (GPD1)
2. Decanoyl-CoA + Glycerol 3-phosphate => Coenzyme A + LysoPA(10:0/0:0); enzyme: Glycerol-3-phosphate acyltransferase (GPAM), glycerol-3-phosphate acyltransferase
3. LysoPA(10:0/0:0) + Anteisotridecanoyl-CoA => Coenzyme A + PA(10:0/a-13:0); enzyme: 1-Acyl-sn-glycerol-3-phosphate acyltransferase epsilon

Proteins:
Glycerol-3-phosphate dehydrogenase [NAD(+)], cytoplasmic (GPD1, P21695); 1-Acyl-sn-glycerol-3-phosphate acyltransferase epsilon (AGPAT5, Q9NUQ2); Phosphatidate cytidylyltransferase 2 (CDS2, O95674); CDP-diacylglycerol--glycerol-3-phosphate 3-phosphatidyltransferase, mitochondrial (PGS1, Q32NB8); Phosphatidylglycerophosphatase and protein-tyrosine phosphatase 1 (PTPMT1, Q8WUK0); Cardiolipin synthase (CRLS1, Q9UJA2); Glycerol-3-phosphate acyltransferase

Genes in the diagram:
GPAM

Metabolites:
Anteisotridecanoyl-CoA; Coenzyme A; Cytidine monophosphate; Cytidine triphosphate; Decanoyl-CoA; Dihydroxyacetone phosphate; Glycerol 3-phosphate; Hydrogen Ion; LysoPA(10:0/0:0); NAD; NADH; PA(10:0/a-13:0); PG(16:0/16:0); Phosphate; Pyrophosphate; Water

Summary:
Cardiolipin (CL) is an important component of the inner mitochondrial membrane where it constitutes about 20% of the total lipid composition. It is essential for the optimal function of numerous enzymes that are involved in mitochondrial energy metabolism (Wikipedia). Cardiolipin biosynthesis occurs mainly in the mitochondria, but there also exists an alternative synthesis route for CDP-diacylglycerol that takes place in the endoplasmic reticulum. This second route may supplement this pathway. All membrane-localized enzymes are coloured dark green in the image. First, dihydroxyacetone phosphate (or glycerone phosphate) from glycolysis is used by the cytosolic enzyme glycerol-3-phosphate dehydrogenase [NAD(+)] to synthesize sn-glycerol 3-phosphate. Second, the mitochondrial outer membrane enzyme glycerol-3-phosphate acyltransferase esterifies an acyl-group to the sn-1 position of sn-glycerol 3-phosphate to form 1-acyl-sn-glycerol 3-phosphate (lysophosphatidic acid or LPA). Third, the enzyme 1-acyl-sn-glycerol-3-phosphate acyltransferase converts LPA into phosphatidic acid (PA or 1,2-diacyl-sn-glycerol 3-phosphate) by esterifying an acyl-group to the sn-2 position of the glycerol backbone. PA is then transferred to the inner mitochondrial membrane to continue cardiolipin synthesis. Fourth, magnesium-dependent phosphatidate cytidylyltransferase catalyzes the conversion of PA into CDP-diacylglycerol. Fifth, CDP-diacylglycerol--glycerol-3-phosphate 3-phosphatidyltransferase synthesizes phosphatidylglycerophosphate (PGP). Sixth, phosphatidylglycerophosphatase and protein-tyrosine phosphatase dephosphorylates PGP to form phosphatidylglycerol (PG). Last, cardiolipin synthase catalyzes the synthesis of cardiolipin by transferring a phosphatidyl group from a second CDP-diacylglycerol to PG. It requires a divalent metal cation cofactor.

References:
PMID 16678169, PMID 21173190, PMID 22409430, PMID 18238778, PMID 16460752